One subsystem of gapfilled_cpd00220_c0 (C-CoMP-STC/GEM-mit1002), a genome-scale metabolic model of an organism or community that the file does not name: 5 reactions and 3 genes.
The model file names no subsystems; reactions are grouped by the subsystem or pathway that their identifiers have in BiGG, VMH, KEGG or MetaCyc, so a group may be only a fragment of its pathway.

1. 3-Hydroxy-L-kynurenine hydrolase, EC 3.7.1.3
   H2O + 3-Hydroxy-L-kynurenine → L-Alanine + H+ + 3-Hydroxyanthranilate  (cytosol)
   Genes: 1609

2. L-Kynurenine hydrolase, EC 3.7.1.3
   H2O + L-Kynurenine ⇌ L-Alanine + H+ + Anthranilate  (cytosol)
   Genes: 1609

3. Indole-3-acetamide amidohydrolase, EC 3.5.1.4
   H2O + Indole-3-acetamide → NH3 + Indoleacetate  (cytosol)
   Genes: 3639

4. L-tryptophan:oxygen 2,3-oxidoreductase (decyclizing), EC 1.13.11.11, 1.13.11.52
   O2 + L-Tryptophan → N-Formylkynurenine  (cytosol)
   Genes: 1122

5. rxn02989
   2-Amino-3-carboxymuconate semialdehyde → H2O + Quinolinate  (cytosol)

Genes: 1609, 3639, 1122

Subsystem: Tryptophan metabolism